AGORA2 Lactobacillus paracasei T71499: Purine synthesis
Organism: Lactobacillus paracasei T71499
11 reactions and 14 genes.
Reactions are grouped by the subsystem they have in other AGORA2 strains.

1. adenylsuccinate lyase (ADSL1r), EC 4.3.2.2
   N6-(1,2-Dicarboxyethyl)-AMP <-> AMP + Fumarate  (cytoplasm)
   Genes: WP_003566506.1 or LCAT71499_RS08450 or WP_003566506.1 or LCAT71499_RS08450

2. adenylosuccinate lyase (ADSL2r), EC 4.3.2.2
   (S)-2-[5-Amino-1-(5-phospho-D-ribosyl)imidazole-4-carboxamido]succinate <-> 5-Amino-1-(5-Phospho-D-ribosyl)imidazole-4-carboxamide + Fumarate  (cytoplasm)
   Genes: WP_003566506.1 or LCAT71499_RS08450 or LCAT71499_RS08450 or WP_003566506.1

3. Phosphoribosylaminoimidazolecarboxamide Formyltransferase (AICART), EC 2.1.2.3
   10-Formyltetrahydrofolate + 5-Amino-1-(5-Phospho-D-ribosyl)imidazole-4-carboxamide <-> 5-Formamido-1-(5-phospho-D-ribosyl)imidazole-4-carboxamide + 5,6,7,8-Tetrahydrofolate  (cytoplasm)
   Genes: 1051658.3.1833_12.peg

4. IMP Cyclohydrolase (IMPC), EC 2.1.2.3, 3.5.4.10
   Water + IMP <-> 5-Formamido-1-(5-phospho-D-ribosyl)imidazole-4-carboxamide  (cytoplasm)
   Genes: 1051658.3.1833_12.peg

5. Glutamine Phosphoribosyldiphosphate Amidotransferase (GLUPRT), EC 2.4.2.14
   L-glutamine + Water + 5-Phospho-alpha-D-ribose 1-diphosphate -> L-glutamate + Diphosphate + 5-Phospho-beta-D-ribosylamine  (cytoplasm)
   Genes: 1051658.3.1837.peg

6. phosphoribosylglycinamide synthetase (PRAGS), EC 6.3.4.13
   ATP + Glycine + 5-Phospho-beta-D-ribosylamine -> ADP + N1-(5-Phospho-D-ribosyl)glycinamide + proton + hydrogenphosphate  (cytoplasm)
   Genes: 1051658.3.1832.peg

7. phosphoribosylglycinamide formyltransferase, irreversible (GARFTi), EC 2.1.2.2
   10-Formyltetrahydrofolate + N1-(5-Phospho-D-ribosyl)glycinamide -> N2-Formyl-N1-(5-phospho-D-ribosyl)glycinamide + proton + 5,6,7,8-Tetrahydrofolate  (cytoplasm)
   Genes: 1051658.3.1834_3.peg or 1051658.3.1835_3.peg

8. Phosphoribosylformylglycinamidine Synthase (PRFGS), EC 6.3.5.3
   ATP + N2-Formyl-N1-(5-phospho-D-ribosyl)glycinamide + L-glutamine + Water -> ADP + 2-(Formamido)-N1-(5-phospho-D-ribosyl)acetamidine + L-glutamate + proton + hydrogenphosphate  (cytoplasm)
   Genes: 1051658.3.1838_5.peg or 1051658.3.1839_6.peg or 1051658.3.1840_7.peg

9. phosphoribosylaminoimidazole synthase (PRAIS), EC 6.3.3.1
   ATP + 2-(Formamido)-N1-(5-phospho-D-ribosyl)acetamidine -> ADP + 5-amino-1-(5-phospho-D-ribosyl)imidazole + 2 proton + hydrogenphosphate  (cytoplasm)
   Genes: 1051658.3.1836_8.peg

10. Phosphoribosylaminoimidazole carboxylase (AIRC4), EC 4.1.1.21
   5-amino-1-(5-phospho-D-ribosyl)imidazole + ATP + Bicarbonate -> 5-amino-1-(5-phospho-D-ribosyl)imidazole-4-carboxylate + ADP + proton + hydrogenphosphate  (cytoplasm)
   Genes: 1051658.3.1152_15.peg or 1051658.3.1842_9.peg

11. phosphoribosylaminoimidazolesuccinocarboxamide synthase (PRASCSi), EC 6.3.2.6
   5-amino-1-(5-phospho-D-ribosyl)imidazole-4-carboxylate + L-aspartate + ATP -> (S)-2-[5-Amino-1-(5-phospho-D-ribosyl)imidazole-4-carboxamido]succinate + ADP + proton + hydrogenphosphate  (cytoplasm)
   Genes: 1051658.3.1841_10.peg